model_spneumoniaeR6 (BioSystemsUM/biomeneco): Citrate cycle (TCA cycle)
Organism: an organism or community that the file does not name
4 reactions and 4 genes.

reaction | equation | compartment | EC | gene rule | PMID
R02569_C3_in: Acetyl-CoA+EnzymeN6-(dihydrolipoyl)lysine<=>CoA+[Dihydrolipoyllysine-residueacetyltransferase]S-acetyldihydrolipoyllysine | Enzyme N6-(dihydrolipoyl)lysine + Acetyl-CoA <=> CoA + [Dihydrolipoyllysine-residue acetyltransferase] S-acetyldihydrolipoyllysine | inlasmic | 2.3.1.12 | acoC [spr1049] | -
R07618_C3_in: EnzymeN6-(dihydrolipoyl)lysine+NAD+<=>EnzymeN6-(lipoyl)lysine+NADH+H+ | Enzyme N6-(dihydrolipoyl)lysine + NAD+ <=> NADH + H+ + Enzyme N6-(lipoyl)lysine | inlasmic | 1.8.1.4 | acoL [spr1048] | -
R03270_C3_in: 2-(alpha-Hydroxyethyl)thiaminediphosphate+EnzymeN6-(lipoyl)lysine=>[Dihydrolipoyllysine-residueacetyltransferase]S-acetyldihydrolipoyllysine+Thiamindiphosphate | 2-(alpha-Hydroxyethyl)thiamine diphosphate + Enzyme N6-(lipoyl)lysine => Thiamin diphosphate + [Dihydrolipoyllysine-residue acetyltransferase] S-acetyldihydrolipoyllysine | inlasmic | 1.2.4.1 | - | -
R00014_C3_in: Pyruvate+Thiamindiphosphate=>2-(alpha-Hydroxyethyl)thiaminediphosphate+CO2 | Thiamin diphosphate + Pyruvate => 2-(alpha-Hydroxyethyl)thiamine diphosphate + CO2 | inlasmic | 1.2.4.1, 2.2.1.6, 4.1.1.1 | ilvH [spr0402] or ilvB [spr0401] | -

Genes: ilvH, ilvB, acoC, acoL